One subsystem of AGORA 1.03 Pseudomonas fluorescens PfO-1, a genome-scale metabolic model of Pseudomonas fluorescens PfO-1: 5 reactions and 16 genes.

- 3-hydroxypropanoyl-CoA(4-) + H2O → 3-hydroxypropionate + CoA + H+ in the cytosol. 3-Hydroxyisobutyryl-Coenzyme A Hydrolase (EC 3.1.2.4), encoded by g.353.peg.1232.
- 4-Aminobutanal + H2O + NAD+ → 4-Aminobutanoate + 2 H+ + NADH in the cytosol. Aminobutyraldehyde Dehydrogenase (EC 1.2.1.-, 1.2.1.19, 1.2.1.3), encoded by (g.353.peg.950 or g.353.peg.3532 or g.353.peg.4161 or g.353.peg.1676 or g.353.peg.706 or g.353.peg.5455 or g.353.peg.4951 or g.353.peg.4000) or (g.353.peg.227 or g.353.peg.787) or (g.353.peg.1913 or g.353.peg.5443).
- 4-Aminobutanal + H2O + NADP+ ⇌ 4-Aminobutanoate + 2 H+ + NADPH in the cytosol. 4-Aminobutyraldehyde:nad[c]+ oxidoreductase, encoded by g.353.peg.1676 or g.353.peg.4161 or g.353.peg.950 or g.353.peg.3532 or g.353.peg.5455 or g.353.peg.706 or g.353.peg.4951 or g.353.peg.4000.
- beta-Aminopropion aldehyde + H2O + NAD+ → beta-alanine + 2 H+ + NADH in the cytosol. Beta-Aminopropion Aldehyde:NAD+ Oxidoreductase, encoded by g.353.peg.3532 or g.353.peg.950 or g.353.peg.4161 or g.353.peg.1676 or g.353.peg.4000 or g.353.peg.4951 or g.353.peg.706 or g.353.peg.5455.
- beta-alanine + pyruvate ⇌ L-alanine + 3-oxopropanoate in the cytosol. B-alanine-pyruvate aminotransferase (EC 2.6.1.18), encoded by g.353.peg.4116 or g.353.peg.4284 or g.353.peg.2887.

Subsystem: beta-Alanine metabolism